One subsystem of blankName (QuantitativeBiology/ai-hackathon-humangem), a genome-scale metabolic model of Homo sapiens: 21 reactions and 21 genes.

1. L-Tyrosine:tRNA(Tyr) ligase (AMP-forming), EC 6.1.1.1
   ATP + tRNA(tyr) + tyrosine → AMP + L-tyrosyl-tRNA(tyr) + PPi  (cytosol)
   Genes: YARS1

2. L-Alanine:tRNA(Ala) ligase (AMP-forming), EC 6.1.1.7
   alanine + ATP + tRNA(ala) → AMP + L-alanyl-tRNA(ala) + PPi  (cytosol)
   Genes: AARS1

3. L-Arginine:tRNA(Arg) ligase (AMP-forming), EC 6.1.1.19
   arginine + ATP + tRNA(arg) → AMP + L-arginyl-tRNA(arg) + PPi  (cytosol)
   Genes: RARS1

4. L-Asparagine:tRNA(Asn) ligase (AMP-forming), EC 6.1.1.22
   asparagine + ATP + tRNA(asn) → AMP + L-asparaginyl-tRNA(asn) + PPi  (cytosol)
   Genes: NARS1

5. L-Aspartate:tRNA(Asp) ligase (AMP-forming), EC 6.1.1.12
   aspartate + ATP + tRNA(asp) → AMP + L-aspartyl-tRNA(asp) + PPi  (cytosol)
   Genes: DARS1

6. L-Cysteine:tRNA(Cys) ligase (AMP-forming), EC 6.1.1.16
   ATP + cysteine + tRNA(cys) → AMP + L-cysteinyl-tRNA(cys) + PPi  (cytosol)
   Genes: CARS1

7. L-Glutamine:tRNA(Gln) ligase (AMP-forming), EC 6.1.1.18
   ATP + glutamine + tRNA(gln) → AMP + L-glutaminyl-tRNA(gln) + PPi  (cytosol)
   Genes: QARS1

8. L-glutamate:tRNA(Glu) ligase (AMP-forming), EC 6.1.1.17
   ATP + glutamate + tRNA(glu) → AMP + L-glutamyl-tRNA(glu) + PPi  (cytosol)
   Genes: EPRS1

9. glycine:tRNA(Gly) ligase (AMP-forming), EC 6.1.1.14
   ATP + glycine + tRNA(gly) → AMP + glycyl-tRNA(gly) + PPi  (cytosol)
   Genes: GARS1

10. L-Histidine:tRNA(His) ligase (AMP-forming), EC 6.1.1.21
   ATP + histidine + tRNA(his) → AMP + L-histidyl-tRNA(his) + PPi  (cytosol)
   Genes: HARS1

11. L-Isoleucine:tRNA(Ile) ligase (AMP-forming), EC 6.1.1.5
   ATP + isoleucine + tRNA(ile) → AMP + L-isoleucyl-tRNA(ile) + PPi  (cytosol)
   Genes: IARS1

12. L-Leucine:tRNA(Leu) ligase (AMP-forming), EC 6.1.1.4
   ATP + leucine + tRNA(leu) → AMP + L-leucyl-tRNA(leu) + PPi  (cytosol)
   Genes: LARS1

13. L-lysine:tRNALys ligase (AMP-forming), EC 6.1.1.6
   ATP + lysine + tRNA(lys) → AMP + L-lysyl-tRNA(lys) + PPi  (cytosol)
   Genes: KARS1

14. L-Methionine:tRNAMet ligase (AMP-forming), EC 6.1.1.10
   ATP + methionine + tRNA(met) → AMP + L-methionyl-tRNA(met) + PPi  (cytosol)
   Genes: MARS1

15. 10-Formyltetrahydrofolate:L-methionyl-tRNA N-formyltransferase, EC 2.1.2.9
   10-formyl-THF + L-methionyl-tRNA(met) → N-formylmethionyl-tRNA + THF  (cytosol)
   Genes: MTFMT

16. L-Phenylalanine:tRNA(Ala) ligase (AMP-forming), EC 6.1.1.20
   ATP + phenylalanine + tRNA(phe) → AMP + L-phenylalanyl-tRNA(phe) + PPi  (cytosol)
   Genes: FARSB and FARSA

17. L-proline:tRNA(Pro) ligase (AMP-forming), EC 6.1.1.15
   ATP + proline + tRNA(pro) → AMP + L-prolyl-tRNA(pro) + PPi  (cytosol)
   Genes: EPRS1

18. L-Serine:tRNA(Ser) ligase (AMP-forming), EC 6.1.1.11
   ATP + serine + tRNA(ser) → AMP + L-seryl-tRNA(ser) + PPi  (cytosol)
   Genes: SARS1

19. L-Threonine:tRNA(Thr) ligase (AMP-forming), EC 6.1.1.3
   ATP + threonine + tRNA(thr) → AMP + L-threonyl-tRNA(thr) + PPi  (cytosol)
   Genes: TARS1

20. L-Tryptophan -tRNA(Trp) ligase (AMP-forming), EC 6.1.1.2
   ATP + tRNA(trp) + tryptophan → AMP + L-tryptophanyl-tRNA(trp) + PPi  (cytosol)
   Genes: WARS1

21. L-Valine:tRNAVal ligase (AMP-forming), EC 6.1.1.9
   ATP + tRNA(val) + valine → AMP + L-valyl-tRNA(val) + PPi  (cytosol)
   Genes: VARS1

Genes: YARS1, AARS1, RARS1, NARS1, DARS1, CARS1, QARS1, EPRS1, GARS1, HARS1, IARS1, LARS1, KARS1, MARS1, MTFMT, FARSB, FARSA, SARS1, TARS1, WARS1, VARS1

Subsystem: Aminoacyl-tRNA biosynthesis